# Naphthalene degradation - Sphingopyxis sp. USTB-05
KEGG pathway spus00626
Organism: Sphingopyxis sp. USTB-05 (Prokaryotes > Bacteria > Alphaproteobacteria > Sphingopyxis)
Projected from a reference pathway through KEGG orthologs, so not all of it need apply to this organism.
Class: Metabolism > Xenobiotics biodegradation and metabolism

[Reactions]
- 1-Hydroxymethylnaphthalene => 1-Naphthaldehyde. 1-Hydroxymethylnaphthalene + NAD+ <=> 1-Naphthaldehyde + NADH + H+ (R06917, EC 1.1.1.1). Catalysed by S-(hydroxymethyl)glutathione dehydrogenase / alcohol dehydrogenase: KEC45_01815, KEC45_14400, KEC45_19980; alcohol dehydrogenase, propanol-preferring: KEC45_21480.
- (2-Naphthyl)methanol => 2-Naphthaldehyde. (2-Naphthyl)methanol + NAD+ <=> 2-Naphthaldehyde + NADH + H+ (R06927, EC 1.1.1.1). Catalysed by S-(hydroxymethyl)glutathione dehydrogenase / alcohol dehydrogenase: KEC45_01815, KEC45_14400, KEC45_19980; alcohol dehydrogenase, propanol-preferring: KEC45_21480.

[Compounds on the reference map, across all species]
Catechol; Succinyl-CoA; 2,5-Dihydroxybenzoate; Salicylate; Naphthalene; (2-Naphthyl)methanol; 2,3-Dihydroxytoluene; Naphthalene-1,2-diol; 1-Hydroxy-2-naphthoate; cis-1,2-Dihydronaphthalene-1,2-diol; Salicylaldehyde; trans-o-Hydroxybenzylidenepyruvate; 2-Hydroxychromene-2-carboxylate; 4-Methylcatechol; 1-Methylnaphthalene; cis-1,2-Dihydroxy-1,2-dihydro-8-methylnaphthalene; 1,2-Dihydroxy-8-methylnaphthalene; 2-Hydroxy-8-methylchromene-2-carboxylate; 2-Hydroxy-3-methylbenzalpyruvate; 3-Methylsalicylaldehyde; 3-Methylsalicylate; 1-Hydroxymethylnaphthalene; 1-Naphthaldehyde; 1-Naphthoic acid; cis-1,2-Dihydroxy-1,2-dihydro-8-carboxynaphthalene; 1,2-Dihydroxy-8-carboxynaphthalene; 2-Carboxy-2-hydroxy-8-carboxychromene; 2-Hydroxy-3-carboxybenzalpyruvate; 3-Formylsalicylic acid; 2-Hydroxyisophthalic acid; 2-Methylnaphthalene; 2-Naphthaldehyde; 4-Formylsalicylic acid; 2-Naphthoic acid; cis-1,2-Dihydroxy-1,2-dihydro-7-methylnaphthalene; 4-Methylsalicylate; cis-1,2-Dihydroxy-1,2-dihydro-7-hydroxymethylnaphthalene; 1,2-Dihydroxy-7-hydroxymethylnaphthalene; 2-Hydroxy-7-hydroxymethylchromene-2-carboxylate; 2-Hydroxy-4-hydroxymethylbenzalpyruvate; 4-Hydroxymethylsalicylaldehyde; 4-Hydroxymethylsalicylate; 4-Hydroxymethylcatechol; 5,6,7,8-Tetrahydro-2-naphthoic acid; cis-2-Carboxycyclohexyl-acetic acid; Decahydro-2-naphthoic acid; Tetralin; 2-Naphtylmethylsuccinic acid; Naphthyl-2-methyl-succinyl-CoA; Naphthyl-2-methylene-succinyl-CoA; Naphthyl-2-hydroxymethyl-succinyl CoA; Naphthyl-2-oxomethyl-succinyl-CoA; 2-Naphthoyl-CoA; 1,6-Naphthalenedisulfonic acid; 2,6-Naphthalenedisulfonic acid; 1,2-Dihydroxynaphthalene-6-sulfonate; (Z)-4-(2-Hydroxy-5-sulfonatophenyl)-2-oxo-3-butenoate; 5-Sulfosalicylate; 1-Naphthalenesulfonic acid; 2-Naphthalenesulfonic acid

[Related pathways]
- Tyrosine metabolism; Benzoate degradation; Xylene degradation
